Glycerolipid metabolism in Ruminococcus bicirculans (ex Wegman et al. 2014)
Subsystem of 1160721.7 (emmamglass/ProbioticsAndWomensHealth), a genome-scale metabolic model of Ruminococcus bicirculans (ex Wegman et al. 2014). It holds 9 reactions and 12 genes.
The model file names no subsystems; reactions are grouped by the subsystem or pathway that their identifiers have in BiGG, VMH, KEGG or MetaCyc, so a group may be only a fragment of its pathway.
Identifiers like rus:RBI_I01182 are KEGG genes, often of other species, which seem to stand in for this genome's matching genes.

reaction | equation | compartment | EC | gene rule | PMID
Phosphatidylglycerol:Membrane-Derived-Oligosaccharide-D-Glucose Glycerophosphotransferase | Phosphatidylglycerol + Diglucosyl-diacylglycerol <-> Glycerophosphoglycoglycerolipid + 1,2-Diacyl-sn-glycerol | cytosol | 2.7.8.20 | rus:RBI_I01182 or cthd:CDO33_09080 | -
Diacylglycerol Acylhydrolase | H2O + 1,2-Diacyl-sn-glycerol <-> Glyceride + Carboxylic acid + H+ | cytosol | 3.1.1.3, 3.1.1.79 | rus:RBI_I01020 | -
Monoacylglycerol Acylhydrolase | H2O + Glyceride <-> Carboxylic acid + H+ + Glycerol | cytosol | 3.1.1.23, 3.1.1.79 | req:REQ_42200 | -
ATP:glycerol 3-phosphotransferase | Glycerol + ATP <-> ADP + H+ + Glycerol-3-phosphate | cytosol | 2.7.1.30 | rus:RBI_I01458 | -
Sn-Glycerol-3-Phosphate Phosphohydrolase | Glycerol-3-phosphate + H2O -> Glycerol + Phosphate | cytosol | 3.1.3.21 | bamc:U471_05410 | -
Glycerol:Nad+ 2-Oxidoreductase | NAD + Glycerol <-> Glycerone + NADH + H+ | cytosol | 1.1.1.6 | rus:RBI_II00473 or rus:RBI_I00653 | -
ATP:1,2-diacylglycerol 3-phosphotransferase | ATP + 1,2-Diacyl-sn-glycerol <-> ADP + H+ + 1,2-diacyl-sn-glycerol 3-phosphate | cytosol | 2.7.1.107 | apr:Apre_0330 or csci:HDCHBGLK_00663 | -
Triacylglycerol acylhydrolase | Triglyceride + H2O <-> 1,2-Diacyl-sn-glycerol + Fatty acid + H+ | cytosol | 3.1.1.3 | rus:RBI_I01020 | -
Digalactosyl-diacylglycerol galactohydrolase | 2,3-Di-O-acyl-1-O-(6-O-alpha-D-galactosyl-beta-D-galactosyl)-D- glycerol + H2O <-> MGDG + alpha-D-Galactose | cytosol | 3.2.1.22 | rus:RBI_I01950 or rus:RBI_II00376 | -